One subsystem of AGORA2 Helicobacter pylori GAMchJs114i, a genome-scale metabolic model of Helicobacter pylori GAMchJs114i, version 2.01: 7 reactions and 8 genes.
Reactions are grouped by the subsystem they have in other AGORA2 strains.

1. glutamate racemase, EC 5.1.1.3
   D-Glutamate <=> L-glutamate  (cytoplasm)
   Genes: 1159060.3.299.peg
   MetaNetX MNXR31606

2. ATP:L-glutamate 1-phosphotransferase
   ATP + L-glutamate + H+ <=> ADP + L-Glutamyl 1-phosphate  (cytoplasm)
   Genes: HMPREF1432_RS03195 or WP_001972616.1

3. Glutamine Synthetase, EC 6.3.1.2
   ATP + L-glutamate + Ammonium => ADP + L-glutamine + H+ + phosphate  (cytoplasm)
   Genes: 1159060.3.291_18.peg
   Rhea 16172; KEGG R00253; MetaNetX MNXR100024

4. Glutamate Decarboxylase, EC 4.1.1.15
   L-glutamate + H+ => 4-Aminobutanoate + CO2  (cytoplasm)
   Genes: HMPREF1432_RS03215 or WP_001158585.1
   Rhea 17788; KEGG R00261; MetaNetX MNXR95942

5. glutamate dehydrogenase (NADP), EC 1.4.1.4
   L-glutamate + H2O + NADP+ <=> 2-Oxoglutarate + H+ + NADPH + Ammonium  (cytoplasm)
   Genes: 1159060.3.213_8.peg
   MetaNetX MNXR82980

6. 1-pyrroline-5-carboxylate dehydrogenase, EC 1.5.1.12
   1-Pyrroline-5-carboxylate + 2 H2O + NAD+ => L-glutamate + H+ + NADH  (cytoplasm)
   Genes: HMPREF1432_RS08680
   MetaNetX MNXR69619

7. 1-pyrroline-5-carboxylate dehydrogenase, EC 1.5.1.12
   L-Glutamate 5-semialdehyde + H2O + NAD+ => L-glutamate + 2 H+ + NADH  (cytoplasm)
   Genes: HMPREF1432_RS08680
   MetaNetX MNXR32297

Subsystem: Glutamate metabolism